A KEGG organism pathway
Organism: Bombus fervidus (golden northern bumble bee)
Derived from the reference map by orthology, which does not show that the pathway is active here.
Only part of this genome's gene assignments is listed here.

Reaction sequence 1 (genes listed for only part of it):
1. Oxaloacetate + Acetyl-CoA => Citrate. Reaction R00351.
2. Citrate => Isocitrate. Citrate <=> cis-Aconitate + H2O (R01325, EC 4.2.1.3). Catalysed by aconitate hydratase: LOC139990531 (139990531), LOC139992823 (139992823). Then: Isocitrate <=> cis-Aconitate + H2O (R01900, EC 4.2.1.3). Catalysed by aconitate hydratase: LOC139990531, LOC139992823. Alternatively: Citrate <=> Isocitrate (R01324, EC 4.2.1.3). Catalysed by aconitate hydratase: LOC139990531, LOC139992823.
3. Isocitrate => 2-Oxoglutarate. Isocitrate + NAD+ <=> 2-Oxoglutarate + CO2 + NADH + H+ (R00709, EC 1.1.1.41). Catalysed by isocitrate dehydrogenase (NAD+): Idh3b (139988088), Idh3a (139990459), Idh3g (139995836).

Further reactions:
2-Oxoglutarate => Succinyl-CoA. 2-Oxoglutarate + CoA + NAD+ <=> Succinyl-CoA + CO2 + NADH + H+ (R08549, EC 1.2.1.105). Catalysed by 2-oxoglutarate dehydrogenase E1 component: Nc73ef (139986431); dihydrolipoyl dehydrogenase: LOC139995549 (139995549).
2-Oxoadipate => Glutaryl-CoA. 2-Oxoadipate + CoA + NAD+ <=> Glutaryl-CoA + CO2 + NADH + H+ (R01933, EC 1.2.1.-). Catalysed by dihydrolipoyl dehydrogenase: LOC139995549.
2-Oxoadipate <=> L-2-Aminoadipate. L-2-Aminoadipate + 2-Oxoglutarate <=> 2-Oxoadipate + L-Glutamate (R01939, EC 2.6.1.39). Catalysed by kynurenine/2-aminoadipate aminotransferase: LOC139988630 (139988630).
Pyruvate => Acetyl-CoA. Pyruvate + CoA + NAD+ <=> Acetyl-CoA + CO2 + NADH + H+ (R00209, EC 1.2.1.104). Catalysed by pyruvate dehydrogenase E1 component subunit beta: Pdhb (139989319); dihydrolipoyl dehydrogenase: LOC139995549.
3-Methyl-2-oxobutanoic acid => 2-Methylpropanoyl-CoA. 3-Methyl-2-oxobutanoic acid + CoA + NAD+ <=> 2-Methylpropanoyl-CoA + CO2 + NADH + H+ (R01210, EC 1.2.1.25). Catalysed by 2-oxoisovalerate dehydrogenase E1 component subunit alpha: Bckdha (139991870); dihydrolipoyl dehydrogenase: LOC139995549.
(S)-3-Methyl-2-oxopentanoic acid => (S)-2-Methylbutanoyl-CoA. (S)-3-Methyl-2-oxopentanoic acid + CoA + NAD+ <=> (S)-2-Methylbutanoyl-CoA + CO2 + NADH + H+ (R03171, EC 1.2.1.25). Catalysed by 2-oxoisovalerate dehydrogenase E1 component subunit alpha: Bckdha; dihydrolipoyl dehydrogenase: LOC139995549.
4-Methyl-2-oxopentanoate => 3-Methylbutanoyl-CoA. 4-Methyl-2-oxopentanoate + CoA + NAD+ <=> 3-Methylbutanoyl-CoA + CO2 + NADH + H+ (R01651, EC 1.2.1.25). Catalysed by 2-oxoisovalerate dehydrogenase E1 component subunit alpha: Bckdha; dihydrolipoyl dehydrogenase: LOC139995549.

The pathway described above: 2-Oxocarboxylic acid metabolism - Bombus fervidus (golden northern bumble bee)
KEGG pathway bfer01210
Class: Pathway map

2-Oxocarboxylic acids, also called 2-oxo acids and alpha-keto acids, are the most elementary set of metabolites that includes pyruvate (2-oxopropanoate), 2-oxobutanoate, oxaloacetate (2-oxosuccinate) and 2-oxoglutarate. This diagram illustrates the architecture of chain extension and modification reaction modules for 2-oxocarboxylic acids. The chain extension module RM001 is a tricarboxylic pathway where acetyl-CoA derived carbon is used to extend the chain length by one. The chain modification modules RM002 (including RM032) and RM033, together with a reductive amination step (RC00006 or RC00036), generate basic and branched-chain amino acids, respectively. The modification module RM030 is used in the biosynthesis of glucosinolates, a class of plant secondary metabolites, for conversion to oxime followed by addition of thio-glucose moiety. Furthermore, the chain extension from 2-oxoadipate to 2-oxosuberate is followed by coenzyme B biosynthesis in methonogenic archaea.
